AGORA2 Salmonella enterica subsp enterica serovar Newport str CVM N18486: Ubiquinone and other terpenoid-quinone biosynthesis
Organism: Salmonella enterica subsp enterica serovar Newport str CVM N18486
23 reactions and 18 genes.

1. oxidoreductase (2OMMBOX), EC 1.14.13.-
   2-Octaprenyl-3-methyl-6-methoxy-1,4-benzoquinone + Nicotinamide adenine dinucleotide phosphate - reduced + O2 -> Water + Nicotinamide adenine dinucleotide phosphate + 2-Octaprenyl-3-methyl-5-hydroxy-6-methoxy-1,4-benzoquinone  (cytosol)
   Genes: 858306.3.3059_16.peg

2. 3-demethylubiquinone-9 3-o-methyltransferase (DMQMT2), EC 2.1.1.64
   S-Adenosyl-L-methionine + 2-Octaprenyl-3-methyl-5-hydroxy-6-methoxy-1,4-benzoquinone <-> S-Adenosyl-L-homocysteine + Ubiquinone-8  (cytosol)
   Genes: 858306.3.3244_11.peg or 858306.3.3244_11.peg or 858306.3.4067_11.peg or 858306.3.4067_11.peg

3. S-adenosylmethione:2-demthylmenaquinone methyltransferase (menaquinone 8) (AMMQT8r)
   2-Demethylmenaquinone 8 + S-Adenosyl-L-methionine <-> S-Adenosyl-L-homocysteine + proton + Menaquinone 8  (cytosol)
   Genes: 858306.3.65.peg

4. S-adenosylmethione:2-demthylmenaquinole methyltransferase (menaquinone 8) (AMMQLT8), EC 2.1.1.163
   2-Demethylmenaquinol 8 + S-Adenosyl-L-methionine -> S-Adenosyl-L-homocysteine + proton + Menaquinol 8  (cytosol)

5. Chorismate pyruvate lyase (CHRPL), EC 4.1.3.40
   chorismate -> 4-hydroxybenzoate + Pyruvate  (cytosol)
   Genes: 858306.3.3621_1.peg

6. Hydroxybenzoate octaprenyltransferase (HBZOPT), EC 2.5.1.39
   4-hydroxybenzoate + all-trans-Octaprenyl diphosphate -> 3-Octaprenyl-4-hydroxybenzoate + Diphosphate  (cytosol)
   Genes: 858306.3.3622_4.peg

7. Octaprenyl-hydroxybenzoate decarboxylase (OPHBDC), EC 4.1.1.-
   3-Octaprenyl-4-hydroxybenzoate + proton -> 2-Octaprenylphenol + Carbon dioxide  (cytosol)
   Genes: 858306.3.73_6.peg

8. 2-Octaprenylphenol hydroxylase (anaerobic) (OPHHX3)
   2-Octaprenylphenol + 2 ATP + 3 Water + Nicotinamide adenine dinucleotide -> 2-Octaprenyl-6-hydroxyphenol + 2 ADP + 3 proton + Nicotinamide adenine dinucleotide - reduced + 2 hydrogenphosphate  (cytosol)

9. 2-octaprenyl-6-hydroxyphenol methylase (OHPHM), EC 2.1.1.222, 2.1.1.64
   2-Octaprenyl-6-hydroxyphenol + S-Adenosyl-L-methionine -> 2-Octaprenyl-6-methoxyphenol + S-Adenosyl-L-homocysteine + proton  (cytosol)
   Genes: 858306.3.3244_11.peg or 858306.3.3244_11.peg or 858306.3.4067_11.peg or 858306.3.4067_11.peg

10. 2-octaprenyl-6-methoxyphenol hydroxylase (2OMPHH), EC 1.14.13.-
   2-Octaprenyl-6-methoxyphenol + O2 -> 2-Octaprenyl-6-methoxy-1,4-benzoquinone + Water  (cytosol)
   Genes: 858306.3.2022.peg

11. 2-octaprenyl-6-methoxyphenol hydroxylase (anaerobic) (OMPHHX3), EC 1.14.13.-
   2-Octaprenyl-6-methoxyphenol + 2 ATP + 3 Water + Nicotinamide adenine dinucleotide -> 2-Octaprenyl-6-methoxy-1,4-benzoquinol + 2 ADP + 3 proton + Nicotinamide adenine dinucleotide - reduced + 2 hydrogenphosphate  (cytosol)

12. 2-Octaprenyl-6-methoxy-benzoquinol methylase (OMBZLM), EC 2.1.1.201
   2-Octaprenyl-6-methoxy-1,4-benzoquinol + S-Adenosyl-L-methionine -> 2-Octaprenyl-3-methyl-6-methoxy- 1,4-benzoquinol + S-Adenosyl-L-homocysteine + proton  (cytosol)

13. 2-Octaprenyl-3-methyl-6-methoxy-1,4-benzoquinol hydroxylase (anaerobic) (OMMBLHX3), EC 1.14.13.-
   2-Octaprenyl-3-methyl-6-methoxy- 1,4-benzoquinol + 2 ATP + 3 Water + Nicotinamide adenine dinucleotide -> 2-Octaprenyl-3-methyl-5-hydroxy-6-methoxy-1,4-benzoquinol + 2 ADP + 3 proton + Nicotinamide adenine dinucleotide - reduced + 2 hydrogenphosphate  (cytosol)

14. 3-Dimethylubiquinonol 3-methyltransferase (DMQMT), EC 2.1.1.64
   2-Octaprenyl-3-methyl-5-hydroxy-6-methoxy-1,4-benzoquinol + S-Adenosyl-L-methionine -> S-Adenosyl-L-homocysteine + proton + Ubiquinol-8  (cytosol)

15. isochorismate synthase (ICHORS), EC 5.4.99.6
   chorismate <-> Isochorismate  (cytosol)
   Genes: 858306.3.3278.peg

16. 2-succinyl-5-enolpyruvyl-6-hydroxy-3-cyclohexene-1-carboxylic-acid synthase (SEPHCHS), EC 2.2.1.9
   2-Oxoglutarate + proton + Isochorismate -> 2-Succinyl-5-enolpyruvyl-6-hydroxy-3-cyclohexene-1-carboxylate + Carbon dioxide  (cytosol)
   Genes: 858306.3.3277.peg

17. 2-succinyl-6-hydroxy-2,4-cyclohexadiene-1-carboxylate synthase (SHCHCS3), EC 4.2.99.20
   2-Succinyl-5-enolpyruvyl-6-hydroxy-3-cyclohexene-1-carboxylate -> 2-Succinyl-6-hydroxy-2,4-cyclohexadiene-1-carboxylate + Pyruvate  (cytosol)
   Genes: 858306.3.3276.peg

18. O-succinylbenzoate-CoA synthase (SUCBZS), EC 4.2.1.-
   2-Succinyl-6-hydroxy-2,4-cyclohexadiene-1-carboxylate -> Water + o-Succinylbenzoate  (cytosol)
   Genes: 858306.3.3274.peg

19. o-succinylbenzoate-CoA ligase (SUCBZL), EC 6.2.1.26
   ATP + Coenzyme A + o-Succinylbenzoate -> AMP + Diphosphate + O-Succinylbenzoyl-CoA  (cytosol)
   Genes: 858306.3.3273.peg

20. 1,4-dihydroxy-2-naphthoyl-CoA synthase (DHNAS)
   proton + O-Succinylbenzoyl-CoA -> 1,4-Dihydroxy-2-naphthoyl-CoA + Water  (cytosol)
   Genes: SEEN486_RS20935 or SEEN486_RS01900

21. 1,4-dihydroxy-2-naphthoyl-CoA hydrolase (NCOAH)
   1,4-Dihydroxy-2-naphthoyl-CoA + Water -> Coenzyme A + 1,4-Dihydroxy-2-naphthoate + proton  (cytosol)
   Genes: 858306.3.3799.peg

22. 1,4-dihydroxy-2-naphthoate octaprenyltransferase (DHNAOT)
   1,4-Dihydroxy-2-naphthoate + all-trans-Octaprenyl diphosphate -> 2-Demethylmenaquinone 8 + Carbon dioxide + proton + Diphosphate  (cytosol)
   Genes: 858306.3.2554.peg

23. naphthoate synthase (NPHS), EC 4.1.3.36
   O-Succinylbenzoyl-CoA -> Coenzyme A + 1,4-Dihydroxy-2-naphthoate  (cytosol)
   Genes: 858306.3.3275.peg